One subsystem of AGORA2 Escherichia coli O104 H4 str 11 4623, a genome-scale metabolic model of Escherichia coli O104 H4 str 11 4623, version 2.01: 6 reactions and 15 genes.

1. Retinol Dehydrogenase (All-Trans), EC 1.1.1.1, 1.1.1.105
   Nicotinamide adenine dinucleotide + All-trans-Retinol ⇌ proton + Nicotinamide adenine dinucleotide - reduced + All-trans-Retinal  (cytosol)
   Genes: EUJG_RS08915 or EUJG_RS29245 or WP_000737352.1 or EUJG_RS23685 or WP_000061766.1 or WP_001386983.1 or EUJG_RS04450 or EUJG_RS10635 or EUJG_RS22410 or EUJG_RS06765

2. Retinal Dehydrogenase, EC 1.2.1.36
   Water + Nicotinamide adenine dinucleotide + All-trans-Retinal → 2 proton + Nicotinamide adenine dinucleotide - reduced + all-trans-retinoate  (cytosol)
   Genes: EUJG_RS22830 or WP_000138619.1

3. Retinol Isomerase (11-Cis), EC 5.2.1.7
   All-trans-Retinol ⇌ 11-cis-retinol  (cytosol)
   Genes: WP_001216325.1

4. Long-Chain-Alcohol O-Fatty-Acyltransferase, EC 2.3.1.75, 2.3.1.76, 2.3.1.135
   Palmitoyl-CoA (n-C16:0CoA) + 11-cis-retinol ⇌ 11-Cis-Retinyl-Palmitate + Coenzyme A  (cytosol)
   Genes: EUJG_RS17485 or WP_000086722.1

5. Acyl-CoA:retinol O-acyltransferase
   Acyl coenzyme A + All-trans-Retinol ⇌ Retinyl Ester + Coenzyme A + proton  (cytosol)
   Genes: EUJG_RS17485 or WP_000086722.1

6. retinal:NAD+ oxidoreductase
   9-cis-Retinal + Water + Nicotinamide adenine dinucleotide ⇌ 9-cis-retinoate + 2 proton + Nicotinamide adenine dinucleotide - reduced  (cytosol)
   Genes: WP_000138619.1 or EUJG_RS22830

Subsystem: Vitamin A metabolism